Model Exported from COBRA Toolbox (emilpaulitz/PCM): Water-water cycle (part 5 of 16)
Organism: an organism or community that the file does not name
8 reactions and 68 genes.

(continued) and ATIshikawa_3G30240 and ATIshikawa_4G14180 and ATIshikawa_5G64990 and AtCg00070 and AtCg00080 and AtCg00220 and AtCg00300 and AtCg00550 and AtCg00560 and AtCg00570 and AtCg00690 and AtCg00700) or (ATIshikawa_CG10200 and ATIshikawa_CG10250 and ATIshikawa_CG10440 and ATIshikawa_CG11170 and ATIshikawa_CG11190 and ATIshikawa_CG11340 and ATIshikawa_1G15610 and ATIshikawa_1G42930 and ATIshikawa_1G60460 and ATIshikawa_1G71010 and ATIshikawa_2G14360 and ATIshikawa_2G29790 and ATIshikawa_3G30240 and ATIshikawa_4G14180 and ATIshikawa_5G64990 and AtCg00070 and AtCg00080 and AtCg00220 and AtCg00300 and AtCg00550 and AtCg00560 and AtCg00570 and AtCg00690 and AtCg00700) or (ATIshikawa_CG10200 and ATIshikawa_CG10250 and ATIshikawa_CG10440 and ATIshikawa_CG11170 and ATIshikawa_CG11180 and ATIshikawa_CG11350 and ATIshikawa_1G15610 and ATIshikawa_1G42930 and ATIshikawa_1G60460 and ATIshikawa_1G71010 and ATIshikawa_2G14360 and ATIshikawa_2G29790 and ATIshikawa_3G30240 and ATIshikawa_4G14180 and ATIshikawa_5G64990 and AtCg00070 and AtCg00080 and AtCg00220 and AtCg00300 and AtCg00550 and AtCg00560 and AtCg00570 and AtCg00690 and AtCg00700) or (ATIshikawa_CG10010 and ATIshikawa_CG10200 and ATIshikawa_CG10510 and ATIshikawa_CG11170 and ATIshikawa_CG11340 and ATIshikawa_CG11350 and ATIshikawa_1G15610 and ATIshikawa_1G42930 and ATIshikawa_1G60460 and ATIshikawa_1G71010 and ATIshikawa_2G14360 and ATIshikawa_2G29790 and ATIshikawa_3G30240 and ATIshikawa_4G14180 and ATIshikawa_5G64990 and AtCg00070 and AtCg00080 and AtCg00220 and AtCg00300 and AtCg00550 and AtCg00560 and AtCg00570 and AtCg00690 and AtCg00700) or (ATIshikawa_CG10200 and ATIshikawa_CG10250 and ATIshikawa_CG10300 and ATIshikawa_CG11170 and ATIshikawa_CG11190 and ATIshikawa_CG11460 and ATIshikawa_1G15610 and ATIshikawa_1G42930 and ATIshikawa_1G60460 and ATIshikawa_1G71010 and ATIshikawa_2G14360 and ATIshikawa_2G29790 and ATIshikawa_3G30240 and ATIshikawa_4G14180 and ATIshikawa_5G64990 and AtCg00070 and AtCg00080 and AtCg00220 and AtCg00300 and AtCg00550 and AtCg00560 and AtCg00570 and AtCg00690 and AtCg00700) or (ATIshikawa_CG10200 and ATIshikawa_CG10250 and ATIshikawa_CG10300 and ATIshikawa_CG11170 and ATIshikawa_CG11180 and ATIshikawa_CG11470 and ATIshikawa_1G15610 and ATIshikawa_1G42930 and ATIshikawa_1G60460 and ATIshikawa_1G71010 and ATIshikawa_2G14360 and ATIshikawa_2G29790 and ATIshikawa_3G30240 and ATIshikawa_4G14180 and ATIshikawa_5G64990 and AtCg00070 and AtCg00080 and AtCg00220 and AtCg00300 and AtCg00550 and AtCg00560 and AtCg00570 and AtCg00690 and AtCg00700) or (ATIshikawa_CG10140 and ATIshikawa_CG10200 and ATIshikawa_CG10510 and ATIshikawa_CG11170 and ATIshikawa_CG11190 and ATIshikawa_CG11340 and ATIshikawa_1G15610 and ATIshikawa_1G42930 and ATIshikawa_1G60460 and ATIshikawa_1G71010 and ATIshikawa_2G14360 and ATIshikawa_2G29790 and ATIshikawa_3G30240 and ATIshikawa_4G14180 and ATIshikawa_5G64990 and AtCg00070 and AtCg00080 and AtCg00220 and AtCg00300 and AtCg00550 and AtCg00560 and AtCg00570 and AtCg00690 and AtCg00700) or (ATIshikawa_CG10140 and ATIshikawa_CG10200 and ATIshikawa_CG10510 and ATIshikawa_CG11170 and ATIshikawa_CG11180 and ATIshikawa_CG11350 and ATIshikawa_1G15610 and ATIshikawa_1G42930 and ATIshikawa_1G60460 and ATIshikawa_1G71010 and ATIshikawa_2G14360 and ATIshikawa_2G29790 and ATIshikawa_3G30240 and ATIshikawa_4G14180 and ATIshikawa_5G64990 and AtCg00070 and AtCg00080 and AtCg00220 and AtCg00300 and AtCg00550 and AtCg00560 and AtCg00570 and AtCg00690 and AtCg00700) or (ATIshikawa_CG10010 and ATIshikawa_CG10200 and ATIshikawa_CG10640 and ATIshikawa_CG11170 and ATIshikawa_CG11190 and ATIshikawa_CG11340 and ATIshikawa_1G15610 and ATIshikawa_1G42930 and ATIshikawa_1G60460 and ATIshikawa_1G71010 and ATIshikawa_2G14360 and ATIshikawa_2G29790 and ATIshikawa_3G30240 and ATIshikawa_4G14180 and ATIshikawa_5G64990 and AtCg00070 and AtCg00080 and AtCg00220 and AtCg00300 and AtCg00550 and AtCg00560 and AtCg00570 and AtCg00690 and AtCg00700) or (ATIshikawa_CG10010 and ATIshikawa_CG10200 and ATIshikawa_CG10640 and ATIshikawa_CG11170 and ATIshikawa_CG11180 and ATIshikawa_CG11350 and ATIshikawa_1G15610 and ATIshikawa_1G42930 and ATIshikawa_1G60460 and ATIshikawa_1G71010 and ATIshikawa_2G14360 and ATIshikawa_2G29790 and ATIshikawa_3G30240 and ATIshikawa_4G14180 and ATIshikawa_5G64990 and AtCg00070 and AtCg00080 and AtCg00220 and AtCg00300 and AtCg00550 and AtCg00560 and AtCg00570 and AtCg00690 and AtCg00700) or (ATIshikawa_CG10010 and ATIshikawa_CG10200 and ATIshikawa_CG10790 and ATIshikawa_CG11170 and ATIshikawa_CG11180 and ATIshikawa_CG11190 and ATIshikawa_1G15610 and ATIshikawa_1G42930 and ATIshikawa_1G60460 and ATIshikawa_1G71010 and ATIshikawa_2G14360 and ATIshikawa_2G29790 and ATIshikawa_3G30240 and ATIshikawa_4G14180 and ATIshikawa_5G64990 and AtCg00070 and AtCg00080 and AtCg00220 and AtCg00300 and AtCg00550 and AtCg00560 and AtCg00570 and AtCg00690 and AtCg00700) or (ATIshikawa_CG10010 and ATIshikawa_CG10200 and ATIshikawa_CG10510 and ATIshikawa_CG11170 and ATIshikawa_CG11190 and ATIshikawa_CG11460 and ATIshikawa_1G15610 and ATIshikawa_1G42930 and ATIshikawa_1G60460 and ATIshikawa_1G71010 and ATIshikawa_2G14360 and ATIshikawa_2G29790 and ATIshikawa_3G30240 and ATIshikawa_4G14180 and ATIshikawa_5G64990 and AtCg00070 and AtCg00080 and AtCg00220 and AtCg00300 and AtCg00550 and AtCg00560 and AtCg00570 and AtCg00690 and AtCg00700) or (ATIshikawa_CG10010 and ATIshikawa_CG10200 and ATIshikawa_CG10510 and ATIshikawa_CG11170 and ATIshikawa_CG11180 and ATIshikawa_CG11470 and ATIshikawa_1G15610 and ATIshikawa_1G42930 and ATIshikawa_1G60460 and ATIshikawa_1G71010 and ATIshikawa_2G14360 and ATIshikawa_2G29790 and ATIshikawa_3G30240 and ATIshikawa_4G14180 and ATIshikawa_5G64990 and AtCg00070 and AtCg00080 and AtCg00220 and AtCg00300 and AtCg00550 and AtCg00560 and AtCg00570 and AtCg00690 and AtCg00700) or (ATIshikawa_CG10140 and ATIshikawa_CG10200 and ATIshikawa_CG10210 and ATIshikawa_CG11170 and ATIshikawa_CG11350 and ATIshikawa_CG11460 and ATIshikawa_1G15610 and ATIshikawa_1G42930 and ATIshikawa_1G60460 and ATIshikawa_1G71010 and ATIshikawa_2G14360 and ATIshikawa_2G29790 and ATIshikawa_3G30240 and ATIshikawa_4G14180 and ATIshikawa_5G64990 and AtCg00070 and AtCg00080 and AtCg00220 and AtCg00300 and AtCg00550 and AtCg00560 and AtCg00570 and AtCg00690 and AtCg00700) or (ATIshikawa_CG10140 and ATIshikawa_CG10200 and ATIshikawa_CG10210 and ATIshikawa_CG11170 and ATIshikawa_CG11340 and ATIshikawa_CG11470 and ATIshikawa_1G15610 and ATIshikawa_1G42930 and ATIshikawa_1G60460 and ATIshikawa_1G71010 and ATIshikawa_2G14360 and ATIshikawa_2G29790 and ATIshikawa_3G30240 and ATIshikawa_4G14180 and ATIshikawa_5G64990 and AtCg00070 and AtCg00080 and AtCg00220 and AtCg00300 and AtCg00550 and AtCg00560 and AtCg00570 and AtCg00690 and AtCg00700) or (ATIshikawa_CG10200 and ATIshikawa_CG10210 and ATIshikawa_CG10250 and ATIshikawa_CG11170 and ATIshikawa_CG11340 and ATIshikawa_CG11350 and ATIshikawa_1G15610 and ATIshikawa_1G42930 and ATIshikawa_1G60460 and ATIshikawa_1G71010 and ATIshikawa_2G14360 and ATIshikawa_2G29790 and ATIshikawa_3G30240 and ATIshikawa_4G14180 and ATIshikawa_5G64990 and AtCg00070 and AtCg00080 and AtCg00220 and AtCg00300 and AtCg00550 and AtCg00560 and AtCg00570 and AtCg00690 and AtCg00700) or (ATIshikawa_CG10140 and ATIshikawa_CG10200 and ATIshikawa_CG10640 and ATIshikawa_CG11170 and ATIshikawa_CG11180 and ATIshikawa_CG11190 and ATIshikawa_1G15610 and ATIshikawa_1G42930 and ATIshikawa_1G60460 and ATIshikawa_1G71010 and ATIshikawa_2G14360 and ATIshikawa_2G29790 and ATIshikawa_3G30240 and ATIshikawa_4G14180 and ATIshikawa_5G64990 and AtCg00070 and AtCg00080 and AtCg00220 and AtCg00300 and AtCg00550 and AtCg00560 and AtCg00570 and AtCg00690 and AtCg00700) or (ATIshikawa_CG10010 and ATIshikawa_CG10200 and ATIshikawa_CG10210 and ATIshikawa_CG11170 and ATIshikawa_CG11460 and ATIshikawa_CG11470 and ATIshikawa_1G15610 and ATIshikawa_1G42930 and ATIshikawa_1G60460 and ATIshikawa_1G71010 and ATIshikawa_2G14360 and ATIshikawa_2G29790 and ATIshikawa_3G30240 and ATIshikawa_4G14180 and ATIshikawa_5G64990 and AtCg00070 and AtCg00080 and AtCg00220 and AtCg00300 and AtCg00550 and AtCg00560 and AtCg00570 and AtCg00690 and AtCg00700) or (ATIshikawa_CG10010 and ATIshikawa_CG10200 and ATIshikawa_CG10440 and ATIshikawa_CG11170 and ATIshikawa_CG11340 and ATIshikawa_CG11350 and ATIshikawa_1G15610 and ATIshikawa_1G42930 and ATIshikawa_1G60460 and ATIshikawa_1G71010 and ATIshikawa_2G14360 and ATIshikawa_2G29790 and ATIshikawa_3G30240 and ATIshikawa_4G14180 and ATIshikawa_5G64990 and AtCg00070 and AtCg00080 and AtCg00220 and AtCg00300 and AtCg00550 and AtCg00560 and AtCg00570 and AtCg00690 and AtCg00700) or (ATIshikawa_CG10200 and ATIshikawa_CG10250 and ATIshikawa_CG10510 and ATIshikawa_CG11170 and ATIshikawa_CG11180 and ATIshikawa_CG11190 and ATIshikawa_1G15610 and ATIshikawa_1G42930 and ATIshikawa_1G60460 and ATIshikawa_1G71010 and ATIshikawa_2G14360 and ATIshikawa_2G29790 and ATIshikawa_3G30240 and ATIshikawa_4G14180 and ATIshikawa_5G64990 and AtCg00070 and AtCg00080 and AtCg00220 and AtCg00300 and AtCg00550 and AtCg00560 and AtCg00570 and AtCg00690 and AtCg00700) or (ATIshikawa_CG10140 and ATIshikawa_CG10200 and ATIshikawa_CG10300 and ATIshikawa_CG11170 and ATIshikawa_CG11340 and ATIshikawa_CG11350 and ATIshikawa_1G15610 and ATIshikawa_1G42930 and ATIshikawa_1G60460 and ATIshikawa_1G71010 and ATIshikawa_2G14360 and ATIshikawa_2G29790 and ATIshikawa_3G30240 and ATIshikawa_4G14180 and ATIshikawa_5G64990 and AtCg00070 and AtCg00080 and AtCg00220 and AtCg00300 and AtCg00550 and AtCg00560 and AtCg00570 and AtCg00690 and AtCg00700) or (ATIshikawa_CG10010 and ATIshikawa_CG10200 and ATIshikawa_CG10300 and ATIshikawa_CG11170 and ATIshikawa_CG11350 and ATIshikawa_CG11460 and ATIshikawa_1G15610 and ATIshikawa_1G42930 and ATIshikawa_1G60460 and ATIshikawa_1G71010 and ATIshikawa_2G14360 and ATIshikawa_2G29790 and ATIshikawa_3G30240 and ATIshikawa_4G14180 and ATIshikawa_5G64990 and AtCg00070 and AtCg00080 and AtCg00220 and AtCg00300 and AtCg00550 and AtCg00560 and AtCg00570 and AtCg00690 and AtCg00700) or (ATIshikawa_CG10010 and ATIshikawa_CG10200 and ATIshikawa_CG10300 and ATIshikawa_CG11170 and ATIshikawa_CG11340 and ATIshikawa_CG11470 and ATIshikawa_1G15610 and ATIshikawa_1G42930 and ATIshikawa_1G60460 and ATIshikawa_1G71010 and ATIshikawa_2G14360 and ATIshikawa_2G29790 and ATIshikawa_3G30240 and ATIshikawa_4G14180 and ATIshikawa_5G64990 and AtCg00070 and AtCg00080 and AtCg00220 and AtCg00300 and AtCg00550 and AtCg00560 and AtCg00570 and AtCg00690 and AtCg00700) or (ATIshikawa_CG10200 and ATIshikawa_CG10210 and ATIshikawa_CG10250 and ATIshikawa_CG11170 and ATIshikawa_CG11190 and ATIshikawa_CG11460 and ATIshikawa_1G15610 and ATIshikawa_1G42930 and ATIshikawa_1G60460 and ATIshikawa_1G71010 and ATIshikawa_2G14360 and ATIshikawa_2G29790 and ATIshikawa_3G30240 and ATIshikawa_4G14180 and ATIshikawa_5G64990 and AtCg00070 and AtCg00080 and AtCg00220 and AtCg00300 and AtCg00550 and AtCg00560 and AtCg00570 and AtCg00690 and AtCg00700) or (ATIshikawa_CG10200 and ATIshikawa_CG10210 and ATIshikawa_CG10250 and ATIshikawa_CG11170 and ATIshikawa_CG11180 and ATIshikawa_CG11470 and ATIshikawa_1G15610 and ATIshikawa_1G42930 and ATIshikawa_1G60460 and ATIshikawa_1G71010 and ATIshikawa_2G14360 and ATIshikawa_2G29790 and ATIshikawa_3G30240 and ATIshikawa_4G14180 and ATIshikawa_5G64990 and AtCg00070 and AtCg00080 and AtCg00220 and AtCg00300 and AtCg00550 and AtCg00560 and AtCg00570 and AtCg00690 and AtCg00700) or (ATIshikawa_CG10140 and ATIshikawa_CG10200 and ATIshikawa_CG10440 and ATIshikawa_CG11170 and ATIshikawa_CG11190 and ATIshikawa_CG11340 and ATIshikawa_1G15610 and ATIshikawa_1G42930 and ATIshikawa_1G60460 and ATIshikawa_1G71010 and ATIshikawa_2G14360 and ATIshikawa_2G29790 and ATIshikawa_3G30240 and ATIshikawa_4G14180 and ATIshikawa_5G64990 and AtCg00070 and AtCg00080 and AtCg00220 and AtCg00300 and AtCg00550 and AtCg00560 and AtCg00570 and AtCg00690 and AtCg00700) or (ATIshikawa_CG10140 and ATIshikawa_CG10200 and ATIshikawa_CG10440 and ATIshikawa_CG11170 and ATIshikawa_CG11180 and ATIshikawa_CG11350 and ATIshikawa_1G15610 and ATIshikawa_1G42930 and ATIshikawa_1G60460 and ATIshikawa_1G71010 and ATIshikawa_2G14360 and ATIshikawa_2G29790 and ATIshikawa_3G30240 and ATIshikawa_4G14180 and ATIshikawa_5G64990 and AtCg00070 and AtCg00080 and AtCg00220 and AtCg00300 and AtCg00550 and AtCg00560 and AtCg00570 and AtCg00690 and AtCg00700) or (ATIshikawa_CG10010 and ATIshikawa_CG10200 and ATIshikawa_CG10440 and ATIshikawa_CG11170 and ATIshikawa_CG11190 and ATIshikawa_CG11460 and ATIshikawa_1G15610 and ATIshikawa_1G42930 and ATIshikawa_1G60460 and ATIshikawa_1G71010 and ATIshikawa_2G14360 and ATIshikawa_2G29790 and ATIshikawa_3G30240 and ATIshikawa_4G14180 and ATIshikawa_5G64990 and AtCg00070 and AtCg00080 and AtCg00220 and AtCg00300 and AtCg00550 and AtCg00560 and AtCg00570 and AtCg00690 and AtCg00700) or (ATIshikawa_CG10010 and ATIshikawa_CG10200 and ATIshikawa_CG10440 and ATIshikawa_CG11170 and ATIshikawa_CG11180 and ATIshikawa_CG11470 and ATIshikawa_1G15610 and ATIshikawa_1G42930 and ATIshikawa_1G60460 and ATIshikawa_1G71010 and ATIshikawa_2G14360 and ATIshikawa_2G29790 and ATIshikawa_3G30240 and ATIshikawa_4G14180 and ATIshikawa_5G64990 and AtCg00070 and AtCg00080 and AtCg00220 and AtCg00300 and AtCg00550 and AtCg00560 and AtCg00570 and AtCg00690 and AtCg00700) or (ATIshikawa_CG10140 and ATIshikawa_CG10200 and ATIshikawa_CG10300 and ATIshikawa_CG11170 and ATIshikawa_CG11190 and ATIshikawa_CG11460 and ATIshikawa_1G15610 and ATIshikawa_1G42930 and ATIshikawa_1G60460 and ATIshikawa_1G71010 and ATIshikawa_2G14360 and ATIshikawa_2G29790 and ATIshikawa_3G30240 and ATIshikawa_4G14180 and ATIshikawa_5G64990 and AtCg00070 and AtCg00080 and AtCg00220 and AtCg00300 and AtCg00550 and AtCg00560 and AtCg00570 and AtCg00690 and AtCg00700) or (ATIshikawa_CG10140 and ATIshikawa_CG10200 and ATIshikawa_CG10300 and ATIshikawa_CG11170 and ATIshikawa_CG11180 and ATIshikawa_CG11470 and ATIshikawa_1G15610 and ATIshikawa_1G42930 and ATIshikawa_1G60460 and ATIshikawa_1G71010 and ATIshikawa_2G14360 and ATIshikawa_2G29790 and ATIshikawa_3G30240 and ATIshikawa_4G14180 and ATIshikawa_5G64990 and AtCg00070 and AtCg00080 and AtCg00220 and AtCg00300 and AtCg00550 and AtCg00560 and AtCg00570 and AtCg00690 and AtCg00700) or (ATIshikawa_CG10200 and ATIshikawa_CG10250 and ATIshikawa_CG10300 and ATIshikawa_CG11170 and ATIshikawa_CG11190 and ATIshikawa_CG11340 and ATIshikawa_1G15610 and ATIshikawa_1G42930 and ATIshikawa_1G60460 and ATIshikawa_1G71010 and ATIshikawa_2G14360 and ATIshikawa_2G29790 and ATIshikawa_3G30240 and ATIshikawa_4G14180 and ATIshikawa_5G64990 and AtCg00070 and AtCg00080 and AtCg00220 and AtCg00300 and AtCg00550 and AtCg00560 and AtCg00570 and AtCg00690 and AtCg00700) or (ATIshikawa_CG10200 and ATIshikawa_CG10250 and ATIshikawa_CG10300 and ATIshikawa_CG11170 and ATIshikawa_CG11180 and ATIshikawa_CG11350 and ATIshikawa_1G15610 and ATIshikawa_1G42930 and ATIshikawa_1G60460 and ATIshikawa_1G71010 and ATIshikawa_2G14360 and ATIshikawa_2G29790 and ATIshikawa_3G30240 and ATIshikawa_4G14180 and ATIshikawa_5G64990 and AtCg00070 and AtCg00080 and AtCg00220 and AtCg00300 and AtCg00550 and AtCg00560 and AtCg00570 and AtCg00690 and AtCg00700) or (ATIshikawa_CG10200 and ATIshikawa_CG10250 and ATIshikawa_CG10440 and ATIshikawa_CG11170 and ATIshikawa_CG11180 and ATIshikawa_CG11190 and ATIshikawa_1G15610 and ATIshikawa_1G42930 and ATIshikawa_1G60460 and ATIshikawa_1G71010 and ATIshikawa_2G14360 and ATIshikawa_2G29790 and ATIshikawa_3G30240 and ATIshikawa_4G14180 and ATIshikawa_5G64990 and AtCg00070 and AtCg00080 and AtCg00220 and AtCg00300 and AtCg00550 and AtCg00560 and AtCg00570 and AtCg00690 and AtCg00700) or (ATIshikawa_CG10010 and ATIshikawa_CG10200 and ATIshikawa_CG10510 and ATIshikawa_CG11170 and ATIshikawa_CG11190 and ATIshikawa_CG11340 and ATIshikawa_1G15610 and ATIshikawa_1G42930 and ATIshikawa_1G60460 and ATIshikawa_1G71010 and ATIshikawa_2G14360 and ATIshikawa_2G29790 and ATIshikawa_3G30240 and ATIshikawa_4G14180 and ATIshikawa_5G64990 and AtCg00070 and AtCg00080 and AtCg00220 and AtCg00300 and AtCg00550 and AtCg00560 and AtCg00570 and AtCg00690 and AtCg00700) or (ATIshikawa_CG10010 and ATIshikawa_CG10200 and ATIshikawa_CG10510 and ATIshikawa_CG11170 and ATIshikawa_CG11180 and ATIshikawa_CG11350 and ATIshikawa_1G15610 and ATIshikawa_1G42930 and ATIshikawa_1G60460 and ATIshikawa_1G71010 and ATIshikawa_2G14360 and ATIshikawa_2G29790 and ATIshikawa_3G30240 and ATIshikawa_4G14180 and ATIshikawa_5G64990 and AtCg00070 and AtCg00080 and AtCg00220 and AtCg00300 and AtCg00550 and AtCg00560 and AtCg00570 and AtCg00690 and AtCg00700) or (ATIshikawa_CG10140 and ATIshikawa_CG10200 and ATIshikawa_CG10210 and ATIshikawa_CG11170 and ATIshikawa_CG11340 and ATIshikawa_CG11350 and ATIshikawa_1G15610 and ATIshikawa_1G42930 and ATIshikawa_1G60460 and ATIshikawa_1G71010 and ATIshikawa_2G14360 and ATIshikawa_2G29790 and ATIshikawa_3G30240 and ATIshikawa_4G14180 and ATIshikawa_5G64990 and AtCg00070 and AtCg00080 and AtCg00220 and AtCg00300 and AtCg00550 and AtCg00560 and AtCg00570 and AtCg00690 and AtCg00700) or (ATIshikawa_CG10010 and ATIshikawa_CG10200 and ATIshikawa_CG10210 and ATIshikawa_CG11170 and ATIshikawa_CG11350 and ATIshikawa_CG11460 and ATIshikawa_1G15610 and ATIshikawa_1G42930 and ATIshikawa_1G60460 and ATIshikawa_1G71010 and ATIshikawa_2G14360 and ATIshikawa_2G29790 and ATIshikawa_3G30240 and ATIshikawa_4G14180 and ATIshikawa_5G64990 and AtCg00070 and AtCg00080 and AtCg00220 and AtCg00300 and AtCg00550 and AtCg00560 and AtCg00570 and AtCg00690 and AtCg00700) or (ATIshikawa_CG10010 and ATIshikawa_CG10200 and ATIshikawa_CG10210 and ATIshikawa_CG11170 and ATIshikawa_CG11340 and ATIshikawa_CG11470 and ATIshikawa_1G15610 and ATIshikawa_1G42930 and ATIshikawa_1G60460 and ATIshikawa_1G71010 and ATIshikawa_2G14360 and ATIshikawa_2G29790 and ATIshikawa_3G30240 and ATIshikawa_4G14180 and ATIshikawa_5G64990 and AtCg00070 and AtCg00080 and AtCg00220 and AtCg00300 and AtCg00550 and AtCg00560 and AtCg00570 and AtCg00690 and AtCg00700) or (ATIshikawa_CG10140 and ATIshikawa_CG10200 and ATIshikawa_CG10510 and ATIshikawa_CG11170 and ATIshikawa_CG11180 and ATIshikawa_CG11190 and ATIshikawa_1G15610 and ATIshikawa_1G42930 and ATIshikawa_1G60460 and ATIshikawa_1G71010 and ATIshikawa_2G14360 and ATIshikawa_2G29790 and ATIshikawa_3G30240 and ATIshikawa_4G14180 and ATIshikawa_5G64990 and AtCg00070 and AtCg00080 and AtCg00220 and AtCg00300 and AtCg00550 and AtCg00560 and AtCg00570 and AtCg00690 and AtCg00700) or (ATIshikawa_CG10010 and ATIshikawa_CG10200 and ATIshikawa_CG10640 and ATIshikawa_CG11170 and ATIshikawa_CG11180 and ATIshikawa_CG11190 and ATIshikawa_1G15610 and ATIshikawa_1G42930 and ATIshikawa_1G60460 and ATIshikawa_1G71010 and ATIshikawa_2G14360 and ATIshikawa_2G29790 and ATIshikawa_3G30240 and ATIshikawa_4G14180 and ATIshikawa_5G64990 and AtCg00070 and AtCg00080 and AtCg00220 and AtCg00300 and AtCg00550 and AtCg00560 and AtCg00570 and AtCg00690 and AtCg00700) or (ATIshikawa_CG10140 and ATIshikawa_CG10200 and ATIshikawa_CG10210 and ATIshikawa_CG11170 and ATIshikawa_CG11190 and ATIshikawa_CG11460 and ATIshikawa_1G15610 and ATIshikawa_1G42930 and ATIshikawa_1G60460 and ATIshikawa_1G71010 and ATIshikawa_2G14360 and ATIshikawa_2G29790 and ATIshikawa_3G30240 and ATIshikawa_4G14180 and ATIshikawa_5G64990 and AtCg00070 and AtCg00080 and AtCg00220 and AtCg00300 and AtCg00550 and AtCg00560 and AtCg00570 and AtCg00690 and AtCg00700) or (ATIshikawa_CG10140 and ATIshikawa_CG10200 and ATIshikawa_CG10210 and ATIshikawa_CG11170 and ATIshikawa_CG11180 and ATIshikawa_CG11470 and ATIshikawa_1G15610 and ATIshikawa_1G42930 and ATIshikawa_1G60460 and ATIshikawa_1G71010 and ATIshikawa_2G14360 and ATIshikawa_2G29790 and ATIshikawa_3G30240 and ATIshikawa_4G14180 and ATIshikawa_5G64990 and AtCg00070 and AtCg00080 and AtCg00220 and AtCg00300 and AtCg00550 and AtCg00560 and AtCg00570 and AtCg00690 and AtCg00700) or (ATIshikawa_CG10010 and ATIshikawa_CG10200 and ATIshikawa_CG10300 and ATIshikawa_CG11170 and ATIshikawa_CG11340 and ATIshikawa_CG11350 and ATIshikawa_1G15610 and ATIshikawa_1G42930 and ATIshikawa_1G60460 and ATIshikawa_1G71010 and ATIshikawa_2G14360 and ATIshikawa_2G29790 and ATIshikawa_3G30240 and ATIshikawa_4G14180 and ATIshikawa_5G64990 and AtCg00070 and AtCg00080 and AtCg00220 and AtCg00300 and AtCg00550 and AtCg00560 and AtCg00570 and AtCg00690 and AtCg00700) or (ATIshikawa_CG10200 and ATIshikawa_CG10210 and ATIshikawa_CG10250 and ATIshikawa_CG11170 and ATIshikawa_CG11190 and ATIshikawa_CG11340 and ATIshikawa_1G15610 and ATIshikawa_1G42930 and ATIshikawa_1G60460 and ATIshikawa_1G71010 and ATIshikawa_2G14360 and ATIshikawa_2G29790 and ATIshikawa_3G30240 and ATIshikawa_4G14180 and ATIshikawa_5G64990 and AtCg00070 and AtCg00080 and AtCg00220 and AtCg00300 and AtCg00550 and AtCg00560 and AtCg00570 and AtCg00690 and AtCg00700) or (ATIshikawa_CG10200 and ATIshikawa_CG10210 and ATIshikawa_CG10250 and ATIshikawa_CG11170 and ATIshikawa_CG11180 and ATIshikawa_CG11350 and ATIshikawa_1G15610 and ATIshikawa_1G42930 and ATIshikawa_1G60460 and ATIshikawa_1G71010 and ATIshikawa_2G14360 and ATIshikawa_2G29790 and ATIshikawa_3G30240 and ATIshikawa_4G14180 and ATIshikawa_5G64990 and AtCg00070 and AtCg00080 and AtCg00220 and AtCg00300 and AtCg00550 and AtCg00560 and AtCg00570 and AtCg00690 and AtCg00700) or (ATIshikawa_CG10010 and ATIshikawa_CG10200 and ATIshikawa_CG10440 and ATIshikawa_CG11170 and ATIshikawa_CG11190 and ATIshikawa_CG11340 and ATIshikawa_1G15610 and ATIshikawa_1G42930 and ATIshikawa_1G60460 and ATIshikawa_1G71010 and ATIshikawa_2G14360 and ATIshikawa_2G29790 and ATIshikawa_3G30240 and ATIshikawa_4G14180 and ATIshikawa_5G64990 and AtCg00070 and AtCg00080 and AtCg00220 and AtCg00300 and AtCg00550 and AtCg00560 and AtCg00570 and AtCg00690 and AtCg00700) or (ATIshikawa_CG10010 and ATIshikawa_CG10200 and ATIshikawa_CG10440 and ATIshikawa_CG11170 and ATIshikawa_CG11180 and ATIshikawa_CG11350 and ATIshikawa_1G15610 and ATIshikawa_1G42930 and ATIshikawa_1G60460 and ATIshikawa_1G71010 and ATIshikawa_2G14360 and ATIshikawa_2G29790 and ATIshikawa_3G30240 and ATIshikawa_4G14180 and ATIshikawa_5G64990 and AtCg00070 and AtCg00080 and AtCg00220 and AtCg00300 and AtCg00550 and AtCg00560 and AtCg00570 and AtCg00690 and AtCg00700) or (ATIshikawa_CG10140 and ATIshikawa_CG10200 and ATIshikawa_CG10300 and ATIshikawa_CG11170 and ATIshikawa_CG11190 and ATIshikawa_CG11340 and ATIshikawa_1G15610 and ATIshikawa_1G42930 and ATIshikawa_1G60460 and ATIshikawa_1G71010 and ATIshikawa_2G14360 and ATIshikawa_2G29790 and ATIshikawa_3G30240 and ATIshikawa_4G14180 and ATIshikawa_5G64990 and AtCg00070 and AtCg00080 and AtCg00220 and AtCg00300 and AtCg00550 and AtCg00560 and AtCg00570 and AtCg00690 and AtCg00700) or (ATIshikawa_CG10140 and ATIshikawa_CG10200 and ATIshikawa_CG10300 and ATIshikawa_CG11170 and ATIshikawa_CG11180 and ATIshikawa_CG11350 and ATIshikawa_1G15610 and ATIshikawa_1G42930 and ATIshikawa_1G60460 and ATIshikawa_1G71010 and ATIshikawa_2G14360 and ATIshikawa_2G29790 and ATIshikawa_3G30240 and ATIshikawa_4G14180 and ATIshikawa_5G64990 and AtCg00070 and AtCg00080 and AtCg00220 and AtCg00300 and AtCg00550 and AtCg00560 and AtCg00570 and AtCg00690 and AtCg00700) or (ATIshikawa_CG10010 and ATIshikawa_CG10200 and ATIshikawa_CG10300 and ATIshikawa_CG11170 and ATIshikawa_CG11190 and ATIshikawa_CG11460 and ATIshikawa_1G15610 and ATIshikawa_1G42930 and ATIshikawa_1G60460 and ATIshikawa_1G71010 and ATIshikawa_2G14360 and ATIshikawa_2G29790 and ATIshikawa_3G30240 and ATIshikawa_4G14180 and ATIshikawa_5G64990 and AtCg00070 and AtCg00080 and AtCg00220 and AtCg00300 and AtCg00550 and AtCg00560 and AtCg00570 and AtCg00690 and AtCg00700) or (ATIshikawa_CG10010 and ATIshikawa_CG10200 and ATIshikawa_CG10300 and ATIshikawa_CG11170 and ATIshikawa_CG11180 and ATIshikawa_CG11470 and ATIshikawa_1G15610 and ATIshikawa_1G42930 and ATIshikawa_1G60460 and ATIshikawa_1G71010 and ATIshikawa_2G14360 and ATIshikawa_2G29790 and ATIshikawa_3G30240 and ATIshikawa_4G14180 and ATIshikawa_5G64990 and AtCg00070 and AtCg00080 and AtCg00220 and AtCg00300 and AtCg00550 and AtCg00560 and AtCg00570 and AtCg00690 and AtCg00700) or (ATIshikawa_CG10140 and ATIshikawa_CG10200 and ATIshikawa_CG10440 and ATIshikawa_CG11170 and ATIshikawa_CG11180 and ATIshikawa_CG11190 and ATIshikawa_1G15610 and ATIshikawa_1G42930 and ATIshikawa_1G60460 and ATIshikawa_1G71010 and ATIshikawa_2G14360 and ATIshikawa_2G29790 and ATIshikawa_3G30240 and ATIshikawa_4G14180 and ATIshikawa_5G64990 and AtCg00070 and AtCg00080 and AtCg00220 and AtCg00300 and AtCg00550 and AtCg00560 and AtCg00570 and AtCg00690 and AtCg00700) or (ATIshikawa_CG10200 and ATIshikawa_CG10250 and ATIshikawa_CG10300 and ATIshikawa_CG11170 and ATIshikawa_CG11180 and ATIshikawa_CG11190 and ATIshikawa_1G15610 and ATIshikawa_1G42930 and ATIshikawa_1G60460 and ATIshikawa_1G71010 and ATIshikawa_2G14360 and ATIshikawa_2G29790 and ATIshikawa_3G30240 and ATIshikawa_4G14180 and ATIshikawa_5G64990 and AtCg00070 and AtCg00080 and AtCg00220 and AtCg00300 and AtCg00550 and AtCg00560 and AtCg00570 and AtCg00690 and AtCg00700) or (ATIshikawa_CG10010 and ATIshikawa_CG10200 and ATIshikawa_CG10210 and ATIshikawa_CG11170 and ATIshikawa_CG11340 and ATIshikawa_CG11350 and ATIshikawa_1G15610 and ATIshikawa_1G42930 and ATIshikawa_1G60460 and ATIshikawa_1G71010 and ATIshikawa_2G14360 and ATIshikawa_2G29790 and ATIshikawa_3G30240 and ATIshikawa_4G14180 and ATIshikawa_5G64990 and AtCg00070 and AtCg00080 and AtCg00220 and AtCg00300 and AtCg00550 and AtCg00560 and AtCg00570 and AtCg00690 and AtCg00700) or (ATIshikawa_CG10010 and ATIshikawa_CG10200 and ATIshikawa_CG10510 and ATIshikawa_CG11170 and ATIshikawa_CG11180 and ATIshikawa_CG11190 and ATIshikawa_1G15610 and ATIshikawa_1G42930 and ATIshikawa_1G60460 and ATIshikawa_1G71010 and ATIshikawa_2G14360 and ATIshikawa_2G29790 and ATIshikawa_3G30240 and ATIshikawa_4G14180 and ATIshikawa_5G64990 and AtCg00070 and AtCg00080 and AtCg00220 and AtCg00300 and AtCg00550 and AtCg00560 and AtCg00570 and AtCg00690 and AtCg00700) or (ATIshikawa_CG10140 and ATIshikawa_CG10200 and ATIshikawa_CG10210 and ATIshikawa_CG11170 and ATIshikawa_CG11190 and ATIshikawa_CG11340 and ATIshikawa_1G15610 and ATIshikawa_1G42930 and ATIshikawa_1G60460 and ATIshikawa_1G71010 and ATIshikawa_2G14360 and ATIshikawa_2G29790 and ATIshikawa_3G30240 and ATIshikawa_4G14180 and ATIshikawa_5G64990 and AtCg00070 and AtCg00080 and AtCg00220 and AtCg00300 and AtCg00550 and AtCg00560 and AtCg00570 and AtCg00690 and AtCg00700) or (ATIshikawa_CG10140 and ATIshikawa_CG10200 and ATIshikawa_CG10210 and ATIshikawa_CG11170 and ATIshikawa_CG11180 and ATIshikawa_CG11350 and ATIshikawa_1G15610 and ATIshikawa_1G42930 and ATIshikawa_1G60460 and ATIshikawa_1G71010 and ATIshikawa_2G14360 and ATIshikawa_2G29790 and ATIshikawa_3G30240 and ATIshikawa_4G14180 and ATIshikawa_5G64990 and AtCg00070 and AtCg00080 and AtCg00220 and AtCg00300 and AtCg00550 and AtCg00560 and AtCg00570 and AtCg00690 and AtCg00700) or (ATIshikawa_CG10010 and ATIshikawa_CG10200 and ATIshikawa_CG10210 and ATIshikawa_CG11170 and ATIshikawa_CG11190 and ATIshikawa_CG11460 and ATIshikawa_1G15610 and ATIshikawa_1G42930 and ATIshikawa_1G60460 and ATIshikawa_1G71010 and ATIshikawa_2G14360 and ATIshikawa_2G29790 and ATIshikawa_3G30240 and ATIshikawa_4G14180 and ATIshikawa_5G64990 and AtCg00070 and AtCg00080 and AtCg00220 and AtCg00300 and AtCg00550 and AtCg00560 and AtCg00570 and AtCg00690 and AtCg00700) or (ATIshikawa_CG10010 and ATIshikawa_CG10200 and ATIshikawa_CG10210 and ATIshikawa_CG11170 and ATIshikawa_CG11180 and ATIshikawa_CG11470 and ATIshikawa_1G15610 and ATIshikawa_1G42930 and ATIshikawa_1G60460 and ATIshikawa_1G71010 and ATIshikawa_2G14360 and ATIshikawa_2G29790 and ATIshikawa_3G30240 and ATIshikawa_4G14180 and ATIshikawa_5G64990 and AtCg00070 and AtCg00080 and AtCg00220 and AtCg00300 and AtCg00550 and AtCg00560 and AtCg00570 and AtCg00690 and AtCg00700) or (ATIshikawa_CG10010 and ATIshikawa_CG10200 and ATIshikawa_CG10300 and ATIshikawa_CG11170 and ATIshikawa_CG11190 and ATIshikawa_CG11340 and ATIshikawa_1G15610 and ATIshikawa_1G42930 and ATIshikawa_1G60460 and ATIshikawa_1G71010 and ATIshikawa_2G14360 and ATIshikawa_2G29790 and ATIshikawa_3G30240 and ATIshikawa_4G14180 and ATIshikawa_5G64990 and AtCg00070 and AtCg00080 and AtCg00220 and AtCg00300 and AtCg00550 and AtCg00560 and AtCg00570 and AtCg00690 and AtCg00700) or (ATIshikawa_CG10010 and ATIshikawa_CG10200 and ATIshikawa_CG10300 and ATIshikawa_CG11170 and ATIshikawa_CG11180 and ATIshikawa_CG11350 and ATIshikawa_1G15610 and ATIshikawa_1G42930 and ATIshikawa_1G60460 and ATIshikawa_1G71010 and ATIshikawa_2G14360 and ATIshikawa_2G29790 and ATIshikawa_3G30240 and ATIshikawa_4G14180 and ATIshikawa_5G64990 and AtCg00070 and AtCg00080 and AtCg00220 and AtCg00300 and AtCg00550 and AtCg00560 and AtCg00570 and AtCg00690 and AtCg00700) or (ATIshikawa_CG10200 and ATIshikawa_CG10210 and ATIshikawa_CG10250 and ATIshikawa_CG11170 and ATIshikawa_CG11180 and ATIshikawa_CG11190 and ATIshikawa_1G15610 and ATIshikawa_1G42930 and ATIshikawa_1G60460 and ATIshikawa_1G71010 and ATIshikawa_2G14360 and ATIshikawa_2G29790 and ATIshikawa_3G30240 and ATIshikawa_4G14180 and ATIshikawa_5G64990 and AtCg00070 and AtCg00080 and AtCg00220 and AtCg00300 and AtCg00550 and AtCg00560 and AtCg00570 and AtCg00690 and AtCg00700) or (ATIshikawa_CG10010 and ATIshikawa_CG10200 and ATIshikawa_CG10440 and ATIshikawa_CG11170 and ATIshikawa_CG11180 and ATIshikawa_CG11190 and ATIshikawa_1G15610 and ATIshikawa_1G42930 and ATIshikawa_1G60460 and ATIshikawa_1G71010 and ATIshikawa_2G14360 and ATIshikawa_2G29790 and ATIshikawa_3G30240 and ATIshikawa_4G14180 and ATIshikawa_5G64990 and AtCg00070 and AtCg00080 and AtCg00220 and AtCg00300 and AtCg00550 and AtCg00560 and AtCg00570 and AtCg00690 and AtCg00700) or (ATIshikawa_CG10140 and ATIshikawa_CG10200 and